Pathway: Biosynthesis of vancomycin group antibiotics - Serratia sp. MYb239
KEGG pathway serm01055
Organism: Serratia sp. MYb239 (Prokaryotes > Bacteria > Enterobacteria > Serratia)
Projected from a reference pathway through KEGG orthologs, so not all of it need apply to this organism.
Class: Metabolism > Metabolism of terpenoids and polyketides

Reactions
- dTDP-glucose => dTDP-4-oxo-6-deoxy-D-glucose. dTDP-glucose <=> dTDP-4-oxo-6-deoxy-D-glucose + H2O (R06513, EC 4.2.1.46). Catalysed by dTDP-glucose 4,6-dehydratase: CLM71_07285.
- Malonyl-CoA => 3,5-Dihydroxyphenylacetyl-CoA. 4 Malonyl-CoA <=> 3,5-Dihydroxyphenylacetyl-CoA + 3 CoA + 4 CO2 + H2O (R06625, EC 2.3.1.246). Catalysed by 3,5-dihydroxyphenylacetyl-CoA synthase: CLM71_12100; isomerase DpgB: CLM71_12095; dehydration protein DpgD: CLM71_12085.
- 3,5-Dihydroxyphenylacetyl-CoA => 3,5-Dihydroxyphenylglyoxylate. 3,5-Dihydroxyphenylacetyl-CoA + Oxygen <=> 3,5-Dihydroxyphenylglyoxylate + CoA (R06624, EC 1.13.11.80). Catalysed by (3,5-dihydroxyphenyl)acetyl-CoA 1,2-dioxygenase: CLM71_12090.
- 3,5-Dihydroxyphenylglyoxylate => 3,5-Dihydroxy-phenylglycine. 3,5-Dihydroxy-phenylglycine + 2-Oxoglutarate <=> 3,5-Dihydroxyphenylglyoxylate + L-Glutamate (R06634, EC 2.6.1.103). Catalysed by (S)-3,5-dihydroxyphenylglycine transaminase: CLM71_12105.
- L-Tyrosine + 4-Hydroxyphenylglyoxylate => 3-(4-Hydroxyphenyl)pyruvate + L-4-Hydroxyphenylglycine. 4-Hydroxyphenylglyoxylate + L-Tyrosine <=> L-4-Hydroxyphenylglycine + 3-(4-Hydroxyphenyl)pyruvate (R06626, EC 2.6.1.103). Catalysed by (S)-3,5-dihydroxyphenylglycine transaminase: CLM71_12105.
